# Biosynthesis of nucleotide sugars - Salmonella enterica subsp. enterica serovar Typhimurium DT104
KEGG pathway send01250
Organism: Salmonella enterica subsp. enterica serovar Typhimurium DT104 (Prokaryotes > Bacteria > Enterobacteria > Salmonella)
The steps and any description are KEGG's general ones. This genome's genes are matched to them by orthology.
Class: Pathway map

UDP-MurNAc biosynthesis, Fru-6P => UDP-MurNAc (module M00995, complete in this genome)
Step 1: D-Fructose 6-phosphate => D-Glucosamine 6-phosphate. L-Glutamine + D-Fructose 6-phosphate <=> L-Glutamate + D-Glucosamine 6-phosphate (R00768, EC 2.6.1.16). Catalysed by glutamine---fructose-6-phosphate transaminase (isomerizing): glmS (DT104_38891).
Step 2: D-Glucosamine 6-phosphate => alpha-D-Glucosamine 1-phosphate. alpha-D-Glucosamine 1-phosphate <=> D-Glucosamine 6-phosphate (R02060, EC 5.4.2.10). Catalysed by phosphoglucosamine mutase: DT104_32871.
Step 3: alpha-D-Glucosamine 1-phosphate => N-Acetyl-alpha-D-glucosamine 1-phosphate. Acetyl-CoA + alpha-D-Glucosamine 1-phosphate <=> CoA + N-Acetyl-alpha-D-glucosamine 1-phosphate (R05332, EC 2.3.1.157). Catalysed by bifunctional UDP-N-acetylglucosamine pyrophosphorylase / glucosamine-1-phosphate N-acetyltransferase: glmU (DT104_38901).
Step 4: N-Acetyl-alpha-D-glucosamine 1-phosphate => UDP-N-acetyl-alpha-D-glucosamine. UTP + N-Acetyl-alpha-D-glucosamine 1-phosphate <=> Diphosphate + UDP-N-acetyl-alpha-D-glucosamine (R00416, EC 2.7.7.23). Catalysed by bifunctional UDP-N-acetylglucosamine pyrophosphorylase / glucosamine-1-phosphate N-acetyltransferase: glmU.
Step 5: UDP-N-acetyl-alpha-D-glucosamine => UDP-N-acetyl-3-(1-carboxyvinyl)-D-glucosamine. Phosphoenolpyruvate + UDP-N-acetyl-alpha-D-glucosamine <=> UDP-N-acetyl-3-(1-carboxyvinyl)-D-glucosamine + Orthophosphate (R00660, EC 2.5.1.7). Catalysed by UDP-N-acetylglucosamine 1-carboxyvinyltransferase: murA (DT104_33001).
Step 6: UDP-N-acetyl-3-(1-carboxyvinyl)-D-glucosamine => UDP-N-acetylmuramate. UDP-N-acetylmuramate + NAD+ <=> UDP-N-acetyl-3-(1-carboxyvinyl)-D-glucosamine + NADH + H+ (R03191, EC 1.3.1.98). Catalysed by UDP-N-acetylmuramate dehydrogenase: murB (DT104_41401). Alternatively: UDP-N-acetylmuramate + NADP+ <=> UDP-N-acetyl-3-(1-carboxyvinyl)-D-glucosamine + NADPH + H+ (R03192, EC 1.3.1.98). Catalysed by UDP-N-acetylmuramate dehydrogenase: murB.

CDP-Abe biosynthesis, Glc-1P => CDP-Abe (module M01030, complete in this genome)
Step 1: D-Glucose 1-phosphate => CDP-glucose. CTP + D-Glucose 1-phosphate <=> Diphosphate + CDP-glucose (R00956, EC 2.7.7.33). Catalysed by glucose-1-phosphate cytidylyltransferase: rfbF (DT104_21511).
Step 2: CDP-glucose => CDP-4-dehydro-6-deoxy-D-glucose. CDP-glucose <=> CDP-4-dehydro-6-deoxy-D-glucose + H2O (R02426, EC 4.2.1.45). Catalysed by CDP-glucose 4,6-dehydratase: rfbG (DT104_21501).
Step 3: CDP-4-dehydro-6-deoxy-D-glucose => CDP-4-dehydro-3,6-dideoxy-D-glucose. CDP-4-dehydro-3,6-dideoxy-D-glucose + NAD+ + H2O <=> CDP-4-dehydro-6-deoxy-D-glucose + NADH + H+ (R03391, EC 1.17.1.1). Catalysed by CDP-4-dehydro-6-deoxyglucose reductase, E3: rfbI (DT104_21521); CDP-4-dehydro-6-deoxyglucose reductase, E1: rfbH (DT104_21491). Alternatively: CDP-4-dehydro-3,6-dideoxy-D-glucose + NADP+ + H2O <=> CDP-4-dehydro-6-deoxy-D-glucose + NADPH + H+ (R03392, EC 1.17.1.1). Catalysed by CDP-4-dehydro-6-deoxyglucose reductase, E3: rfbI; CDP-4-dehydro-6-deoxyglucose reductase, E1: rfbH.
Step 4: CDP-4-dehydro-3,6-dideoxy-D-glucose => CDP-abequose. CDP-4-dehydro-3,6-dideoxy-D-glucose + NADPH + H+ <=> CDP-abequose + NADP+ (R08711, EC 1.1.1.341). Catalysed by CDP-abequose synthase: DT104_21481.

CMP-KDO biosynthesis, ribulose-5P => CMP-KDO (module M00063, complete in this genome)
Step 1: D-Ribulose 5-phosphate => D-Arabinose 5-phosphate. D-Arabinose 5-phosphate <=> D-Ribulose 5-phosphate (R01530, EC 5.3.1.13). Catalysed by arabinose-5-phosphate isomerase: DT104_33081.
Step 2: D-Arabinose 5-phosphate => 3-Deoxy-D-manno-octulosonate 8-phosphate. 3-Deoxy-D-manno-octulosonate 8-phosphate + Orthophosphate <=> Phosphoenolpyruvate + D-Arabinose 5-phosphate + H2O (R03254, EC 2.5.1.55). Catalysed by 2-dehydro-3-deoxyphosphooctonate aldolase (KDO 8-P synthase): kdsA (DT104_17401).
Step 3: 3-Deoxy-D-manno-octulosonate 8-phosphate => 3-Deoxy-D-manno-octulosonate. 3-Deoxy-D-manno-octulosonate 8-phosphate + H2O <=> 3-Deoxy-D-manno-octulosonate + Orthophosphate (R03350, EC 3.1.3.45). Catalysed by 3-deoxy-D-manno-octulosonate 8-phosphate phosphatase (KDO 8-P phosphatase): DT104_33091.
Step 4: 3-Deoxy-D-manno-octulosonate => CMP-3-deoxy-D-manno-octulosonate. CTP + 3-Deoxy-D-manno-octulosonate <=> Diphosphate + CMP-3-deoxy-D-manno-octulosonate (R03351, EC 2.7.7.38). Catalysed by 3-deoxy-manno-octulosonate cytidylyltransferase (CMP-KDO synthetase): kdsB (DT104_09621).

Und-P-alpha-L-Ara4N biosynthesis, UDP-Glc => UDP-L-Ara4FN => Und-P-alpha-L-Ara4N (module M00761, complete in this genome)
Step 1: UDP-glucose => UDP-glucuronate. UDP-glucose + H2O + 2 NAD+ <=> UDP-glucuronate + 2 NADH + 2 H+ (R00286, EC 1.1.1.22). Catalysed by UDPglucose 6-dehydrogenase: udg (DT104_21381).
Step 2: UDP-glucuronate => UDP-L-Ara4O. UDP-glucuronate + NAD+ <=> UDP-L-Ara4O + CO2 + NADH + H+ (R07658, EC 1.1.1.305). Catalysed by UDP-4-amino-4-deoxy-L-arabinose formyltransferase / UDP-glucuronic acid dehydrogenase (UDP-4-keto-hexauronic acid decarboxylating): DT104_23571.
Step 3: UDP-L-Ara4O => UDP-L-Ara4N. UDP-L-Ara4O + L-Glutamate <=> UDP-L-Ara4N + 2-Oxoglutarate (R07659, EC 2.6.1.87). Catalysed by UDP-4-amino-4-deoxy-L-arabinose-oxoglutarate aminotransferase: DT104_23551.
Step 4: UDP-L-Ara4N => UDP-L-Ara4FN. 10-Formyltetrahydrofolate + UDP-L-Ara4N <=> Tetrahydrofolate + UDP-L-Ara4FN (R07660, EC 2.1.2.13). Catalysed by UDP-4-amino-4-deoxy-L-arabinose formyltransferase / UDP-glucuronic acid dehydrogenase (UDP-4-keto-hexauronic acid decarboxylating): DT104_23571.
Step 5: UDP-L-Ara4FN => Undecaprenyl phosphate alpha-L-Ara4FN. UDP-L-Ara4FN + di-trans,poly-cis-Undecaprenyl phosphate <=> Undecaprenyl phosphate alpha-L-Ara4FN + UDP (R07661, EC 2.4.2.53). Catalysed by undecaprenyl-phosphate 4-deoxy-4-formamido-L-arabinose transferase: pmrF (DT104_23561).
Step 6: Undecaprenyl phosphate alpha-L-Ara4FN => Undecaprenyl phosphate alpha-L-Ara4N. Undecaprenyl phosphate alpha-L-Ara4FN + H2O <=> Undecaprenyl phosphate alpha-L-Ara4N + Formate (R07662, EC 3.5.1.-). Catalysed by undecaprenyl phosphate-alpha-L-ara4FN deformylase: DT104_23581.

dTDP-L-Rha biosynthesis, Glc-1P => dTDP-L-Rha (module M00793, complete in this genome)
Step 1: D-Glucose 1-phosphate => dTDP-glucose. dTTP + D-Glucose 1-phosphate <=> Diphosphate + dTDP-glucose (R02328, EC 2.7.7.24). Catalysed by glucose-1-phosphate thymidylyltransferase: rfbA (DT104_21541).
Step 2: dTDP-glucose => dTDP-4-oxo-6-deoxy-D-glucose. dTDP-glucose <=> dTDP-4-oxo-6-deoxy-D-glucose + H2O (R06513, EC 4.2.1.46). Catalysed by dTDP-glucose 4,6-dehydratase: rfbB (DT104_21561), rffG (DT104_39401).
Step 3: dTDP-4-oxo-6-deoxy-D-glucose <=> dTDP-4-dehydro-beta-L-rhamnose (R06514, EC 5.1.3.13). Catalysed by dTDP-4-dehydrorhamnose 3,5-epimerase: rfbC (DT104_21531).
Step 4: dTDP-4-dehydro-beta-L-rhamnose => dTDP-L-rhamnose. dTDP-L-rhamnose + NADP+ <=> dTDP-4-dehydro-beta-L-rhamnose + NADPH + H+ (R02777, EC 1.1.1.133). Catalysed by dTDP-4-dehydrorhamnose reductase: rfbD (DT104_21551).

dTDP-D-Fuc4NAc biosynthesis, Glc-1P => dTDP-D-Fuc4NAc (module M01025, complete in this genome)
Step 1: D-Glucose 1-phosphate => dTDP-glucose. Reaction R02328 (rfbA), as in step 1 of module M00793.
Step 2: dTDP-glucose => dTDP-4-oxo-6-deoxy-D-glucose. Reaction R06513 (rfbB, rffG), as in step 2 of module M00793.
Step 3: dTDP-4-oxo-6-deoxy-D-glucose => dTDP-4-amino-4,6-dideoxy-D-galactose. dTDP-4-amino-4,6-dideoxy-D-galactose + 2-Oxoglutarate <=> dTDP-4-oxo-6-deoxy-D-glucose + L-Glutamate (R04438, EC 2.6.1.59). Catalysed by dTDP-4-amino-4,6-dideoxygalactose transaminase: rffA (DT104_39431).
Step 4: dTDP-4-amino-4,6-dideoxy-D-galactose => dTDP-4-acetamido-4,6-dideoxy-alpha-D-galactose. Acetyl-CoA + dTDP-4-amino-4,6-dideoxy-D-galactose <=> CoA + dTDP-4-acetamido-4,6-dideoxy-alpha-D-galactose (R10142, EC 2.3.1.210). Catalysed by dTDP-4-amino-4,6-dideoxy-D-galactose acyltransferase: rffC (DT104_39421).

UDP-Glc biosynthesis, Glc => UDP-Glc (module M00549, complete in this genome)
Step 1: alpha-D-Glucose => alpha-D-Glucose 6-phosphate. ATP + alpha-D-Glucose <=> ADP + alpha-D-Glucose 6-phosphate (R01786, EC 2.7.1.2). Catalysed by glucokinase: glk (DT104_24611).
Step 2: alpha-D-Glucose 6-phosphate => D-Glucose 1-phosphate. D-Glucose 1-phosphate <=> alpha-D-Glucose 6-phosphate (R00959, EC 5.4.2.2). Catalysed by phosphoglucomutase: pgm (DT104_07211).
Step 3: D-Glucose 1-phosphate => UDP-glucose. UTP + D-Glucose 1-phosphate <=> Diphosphate + UDP-glucose (R00289, EC 2.7.7.9). Catalysed by UTP--glucose-1-phosphate uridylyltransferase: galU (DT104_17221), galF (DT104_21571).

GDP-Man biosynthesis, Fru-6P => GDP-Man (module M01000, complete in this genome)
Step 1: D-Fructose 6-phosphate <=> D-Mannose 6-phosphate. D-Mannose 6-phosphate <=> D-Fructose 6-phosphate (R00772, EC 5.3.1.8). Catalysed by mannose-6-phosphate isomerase: manA (DT104_14381).
Step 2: D-Mannose 6-phosphate <=> D-Mannose 1-phosphate (R01818, EC 5.4.2.8). Catalysed by phosphomannomutase: rfbK (DT104_21421), cpsG (DT104_21631).
Step 3: D-Mannose 1-phosphate => GDP-mannose. GTP + D-Mannose 1-phosphate <=> Diphosphate + GDP-mannose (R00885, EC 2.7.7.13). Catalysed by mannose-1-phosphate guanylyltransferase: cpsB2 (DT104_21431), cpsB (DT104_21641).

UDP-Gal biosynthesis, Gal => UDP-Gal (module M00554, complete in this genome)
Step 1: alpha-D-Galactose => alpha-D-Galactose 1-phosphate. ATP + alpha-D-Galactose <=> ADP + alpha-D-Galactose 1-phosphate (R01092, EC 2.7.1.6). Catalysed by galactokinase: galK (DT104_07901).
Step 2: alpha-D-Galactose 1-phosphate => UDP-alpha-D-galactose. UDP-glucose + alpha-D-Galactose 1-phosphate <=> D-Glucose 1-phosphate + UDP-alpha-D-galactose (R00955, EC 2.7.7.12). Catalysed by UDPglucose--hexose-1-phosphate uridylyltransferase: galT (DT104_07911).

GDP-L-Fuc biosynthesis, GDP-Man => GDP-L-Fuc (module M01016, complete in this genome)
Step 1: GDP-mannose => GDP-4-dehydro-6-deoxy-D-mannose. GDP-mannose <=> GDP-4-dehydro-6-deoxy-D-mannose + H2O (R00888, EC 4.2.1.47). Catalysed by GDPmannose 4,6-dehydratase: gmd (DT104_21691).
Step 2: GDP-4-dehydro-6-deoxy-D-mannose => GDP-L-fucose. GDP-L-fucose + NADP+ <=> GDP-4-dehydro-6-deoxy-D-mannose + NADPH + H+ (R05692, EC 1.1.1.271). Catalysed by GDP-L-fucose synthase: wcaG (DT104_21681).

UDP-ManNAcA biosynthesis, UDP-GlcNAc => UDP-ManNAcA (module M01014, complete in this genome)
Step 1: UDP-N-acetyl-alpha-D-glucosamine <=> UDP-N-acetyl-D-mannosamine (R00420, EC 5.1.3.14). Catalysed by UDP-N-acetylglucosamine 2-epimerase (non-hydrolysing): wecB (DT104_39381).
Step 2: UDP-N-acetyl-D-mannosamine => UDP-N-acetyl-D-mannosaminouronate. UDP-N-acetyl-D-mannosamine + 2 NAD+ + H2O <=> UDP-N-acetyl-D-mannosaminouronate + 2 NADH + 2 H+ (R03317, EC 1.1.1.336). Catalysed by UDP-N-acetyl-D-mannosaminuronic acid dehydrogenase: rffD (DT104_39391).

UDP-Galf biosynthesis, UDP-Glc => UDP-Galf (module M01004, complete in this genome)
Step 1: UDP-glucose <=> UDP-alpha-D-galactose (R00291, EC 5.1.3.2). Catalysed by UDP-glucose 4-epimerase: galE (DT104_07921).
Step 2: UDP-alpha-D-galactose <=> UDP-alpha-D-galactofuranose (R00505, EC 5.4.99.9). Catalysed by UDP-galactopyranose mutase: glf (DT104_07411).

ADP-LDmanHep biosynthesis, sedoheptulose-7P => ADP-LDmanHep (module M00064, partly present)
Step 1: Sedoheptulose 7-phosphate => D-glycero-beta-D-manno-Heptose 7-phosphate. Reaction R05645. No gene is listed for this step.
Step 2: D-glycero-beta-D-manno-Heptose 7-phosphate => D-glycero-beta-D-manno-Heptose 1,7-bisphosphate. ATP + D-glycero-beta-D-manno-Heptose 7-phosphate <=> ADP + D-glycero-beta-D-manno-Heptose 1,7-bisphosphate (R05646, EC 2.7.1.167). Catalysed by D-beta-D-heptose 7-phosphate kinase / D-beta-D-heptose 1-phosphate adenosyltransferase: rfaE (DT104_31971).
Step 3: D-glycero-beta-D-manno-Heptose 1,7-bisphosphate => D-glycero-beta-D-manno-Heptose 1-phosphate. D-glycero-beta-D-manno-Heptose 1,7-bisphosphate + H2O <=> D-glycero-beta-D-manno-Heptose 1-phosphate + Orthophosphate (R05647, EC 3.1.3.82). Catalysed by D-glycero-D-manno-heptose 1,7-bisphosphate phosphatase: yaeD (DT104_02531).
Step 4: D-glycero-beta-D-manno-Heptose 1-phosphate => ADP-D-glycero-beta-D-manno-heptose. ATP + D-glycero-beta-D-manno-Heptose 1-phosphate <=> Diphosphate + ADP-D-glycero-beta-D-manno-heptose (R05644, EC 2.7.7.70). Catalysed by D-beta-D-heptose 7-phosphate kinase / D-beta-D-heptose 1-phosphate adenosyltransferase: rfaE.
Step 5: ADP-D-glycero-beta-D-manno-heptose <=> ADP-L-glycero-beta-D-manno-heptose (R05176, EC 5.1.3.20). Catalysed by ADP-L-glycero-D-manno-heptose 6-epimerase: rfaD (DT104_36941).

Further reactions
* D-glycero-alpha-D-manno-Heptose 1,7-bisphosphate => D-glycero-alpha-D-manno-Heptose 1-phosphate. D-glycero-alpha-D-manno-Heptose 1,7-bisphosphate + H2O <=> D-glycero-alpha-D-manno-Heptose 1-phosphate + Orthophosphate (R09771, EC 3.1.3.83). Catalysed by D-glycero-D-manno-heptose 1,7-bisphosphate phosphatase: yaeD.
* 1,6-Anhydro-N-acetyl-beta-muramate => N-Acetylmuramic acid 6-phosphate. ATP + 1,6-Anhydro-N-acetyl-beta-muramate + H2O <=> ADP + N-Acetylmuramic acid 6-phosphate (R12755, EC 2.7.1.170). Catalysed by anhydro-N-acetylmuramic acid kinase: DT104_14191.
* N-Acetyl-D-glucosamine => N-Acetyl-D-glucosamine 6-phosphate. ATP + N-Acetyl-D-glucosamine <=> ADP + N-Acetyl-D-glucosamine 6-phosphate (R01201, EC 2.7.1.59). Catalysed by N-acetylglucosamine kinase: DT104_12001.
* D-Glucose 1-phosphate => ADP-glucose. ATP + D-Glucose 1-phosphate <=> Diphosphate + ADP-glucose (R00948, EC 2.7.7.27). Catalysed by glucose-1-phosphate adenylyltransferase: glgC (DT104_35191).
* alpha-D-Glucose 6-phosphate <=> D-Fructose 6-phosphate (R13199, EC 5.3.1.9). Catalysed by glucose-6-phosphate isomerase: pgi (DT104_42151).
* UDP-L-arabinose <=> UDP-L-arabinofuranose (R09009, EC 5.4.99.9). Catalysed by UDP-galactopyranose mutase: glf.
* D-Fructose => D-Fructose 6-phosphate. ATP + D-Fructose <=> ADP + D-Fructose 6-phosphate (R00760, EC 2.7.1.4). Catalysed by fructokinase: yajF (DT104_04371).

Modules complete in this genome
* CMP-KDO biosynthesis, ribulose-5P => CMP-KDO (M00063)
* UDP-Glc biosynthesis, Glc => UDP-Glc (M00549)
* Und-P-alpha-L-Ara4N biosynthesis, UDP-Glc => UDP-L-Ara4FN => Und-P-alpha-L-Ara4N (M00761)
* UDP-Gal biosynthesis, Gal => UDP-Gal (M00554)
* dTDP-L-Rha biosynthesis, Glc-1P => dTDP-L-Rha (M00793)
* UDP-GlcNAc biosynthesis, prokaryotes, Fru-6P => UDP-GlcNAc (M00909)
* UDP-MurNAc biosynthesis, Fru-6P => UDP-MurNAc (M00995)
* GDP-L-Fuc biosynthesis, GDP-Man => GDP-L-Fuc (M01016)
* CDP-Abe biosynthesis, Glc-1P => CDP-Abe (M01030)
* UDP-ManNAcA biosynthesis, UDP-GlcNAc => UDP-ManNAcA (M01014)
* UDP-Galf biosynthesis, UDP-Glc => UDP-Galf (M01004)
* dTDP-D-Fuc4NAc biosynthesis, Glc-1P => dTDP-D-Fuc4NAc (M01025)
* GDP-Man biosynthesis, Fru-6P => GDP-Man (M01000)
